Nicotinate and nicotinamide metabolism in Streptomyces xiamenensis
Subsystem of KBase model GCF_000993785.2, a genome-scale metabolic model of Streptomyces xiamenensis. It holds 13 reactions and 10 genes.
The model file names no subsystems; reactions are grouped by the subsystem or pathway that their identifiers have in BiGG, VMH, KEGG or MetaCyc, so a group may be only a fragment of its pathway.

1. Nicotinamide ribonucleotide phosphohydrolase (rxn01670_c0), EC 3.1.3.5
   H2O + Nicotinamide ribonucleotide => Phosphate + N-Ribosylnicotinamide  (cytosol)
   Genes: SXIM_RS15185
   KEGG R02323

2. N-Ribosylnicotinamide:orthophosphate ribosyltransferase (rxn01646_c0), EC 2.4.2.1
   Phosphate + N-Ribosylnicotinamide <=> H+ + Nicotinamide + Ribose 1-phosphate  (cytosol)
   Genes: SXIM_RS17165
   KEGG R02294

3. Nicotinamide amidohydrolase (rxn00938_c0), EC 3.5.1.19, 3.5.1.4
   H2O + Nicotinamide => NH3 + Niacin  (cytosol)
   Genes: SXIM_RS19005
   KEGG R01268

4. Nicotinate D-ribonucleoside:orthophosphate ribosyltransferase (rxn01647_c0), EC 2.4.2.1
   Phosphate + Nicotinate D-ribonucleoside <=> H+ + Niacin + Ribose 1-phosphate  (cytosol)
   Genes: SXIM_RS17165
   KEGG R02295

5. Nicotinate D-ribonucleotide:diphosphate phosphoribosyltransferase (rxn01265_c0), EC 2.4.2.11
   PPi + Nicotinate ribonucleotide <=> PRPP + Niacin  (cytosol)
   Genes: SXIM_RS26395 and pdxR
   KEGG R01724

6. Nicotinate-nucleotide:pyrophosphate phosphoribosyltransferase (carboxylating) (rxn02402_c0), EC 2.4.2.19
   H+ + PRPP + Quinolinate => CO2 + PPi + Nicotinate ribonucleotide  (cytosol)
   Genes: SXIM_RS11120
   KEGG R03348

7. Nicotinate D-ribonucleotide phosphohydrolase (rxn02400_c0), EC 3.1.3.5
   H2O + Nicotinate ribonucleotide => Phosphate + Nicotinate D-ribonucleoside  (cytosol)
   Genes: SXIM_RS15185
   KEGG R03346

8. ATP:nicotinamide-nucleotide adenylyltransferase (rxn02155_c0), EC 2.7.7.1, 2.7.7.18
   ATP + Nicotinate ribonucleotide <=> PPi + Deamido-NAD  (cytosol)
   Genes: SXIM_RS07380
   KEGG R03005

9. Deamido-NAD+:L-glutamine amido-ligase (AMP-forming) (rxn00190_c0), EC 6.3.5.1
   H2O + ATP + L-Glutamine + Deamido-NAD => NAD + PPi + AMP + L-Glutamate + 2 H+  (cytosol)
   Genes: SXIM_RS15025
   KEGG R00257

10. deamido-NAD+:ammonia ligase (AMP-forming) (rxn00138_c0), EC 6.3.1.5, 6.3.5.1
   ATP + NH3 + Deamido-NAD => NAD + PPi + AMP + 2 H+  (cytosol)
   Genes: SXIM_RS15025
   KEGG R00189

11. ATP:NAD+ 2'-phosphotransferase (rxn00077_c0), EC 2.7.1.23
   ATP + NAD <=> NADP + ADP + H+  (cytosol)
   Genes: scpB
   KEGG R00104

12. L-aspartate:NAD+ oxidoreductase (deaminating) (rxn05119_c0), EC 1.4.1.21
   NAD + L-Aspartate => NADH + 2 H+ + Iminoaspartate  (cytosol)
   KEGG R07410

13. glycerone phosphate:iminosuccinate alkyltransferase (cyclizing) (rxn02988_c0), EC 2.5.1.72
   Glycerone-phosphate + Iminoaspartate => 2 H2O + Phosphate + Quinolinate  (cytosol)
   Genes: qcrB
   KEGG R04292

Genes: qcrB, SXIM_RS15185, SXIM_RS15025, SXIM_RS11120, SXIM_RS19005, SXIM_RS07380, SXIM_RS17165, SXIM_RS26395, pdxR, scpB